Pathway: Taurine and hypotaurine metabolism - Acinetobacter sp. TTH0-4
KEGG pathway att00430
Organism: Acinetobacter sp. TTH0-4 (Prokaryotes > Bacteria > other Gammaproteobacteria > Acinetobacter)
The steps and any description are KEGG's general ones. This genome's genes are matched to them by orthology.
Only part of this genome's gene assignments is listed here.
Class: Metabolism > Metabolism of other amino acids

[Phosphate acetyltransferase-acetate kinase pathway, acetyl-CoA => acetate (module M00579, complete in this genome)]
(1) Acetyl-CoA <=> Acetyl phosphate. Acetyl-CoA + Orthophosphate <=> CoA + Acetyl phosphate (R00230, EC 2.3.1.8). Catalysed by phosphate acetyltransferase: AMQ28_05490.
(2) Acetyl phosphate <=> Acetate. ATP + Acetate <=> ADP + Acetyl phosphate (R00315, EC 2.7.2.1). Catalysed by acetate kinase: AMQ28_05485.

[Modules complete in this genome]
  Phosphate acetyltransferase-acetate kinase pathway, acetyl-CoA => acetate (M00579)
